Pathway: Biosynthesis of amino acids - Marinobacterium iners
KEGG pathway mgeo01230
Organism: Marinobacterium iners (Prokaryotes > Bacteria > other Gammaproteobacteria > Marinobacterium)
Derived from the reference map by orthology, which does not show that the pathway is active here.
Class: Pathway map

This map presents a modular architecture of the biosynthesis pathways of twenty amino acids, which may be viewed as consisting of the core part and its extensions. The core part is the KEGG module for conversion of three-carbon compounds from glyceraldehyde-3P to pyruvate, together with the pathways around serine and glycine. This KEGG module is the most conserved one in the KEGG MODULE database and is found in almost all the completely sequenced genomes. The extensions are the pathways containing the reaction modules RM001, RM033, RM032, and RM002 for biosynthesis of branched-chain amino acids (left) and basic amino acids (bottom), and the pathways for biosynthesis of histidine and aromatic amino acids (top right). It is interesting to note that the so-called essential amino acids that cannot be synthesized in human and other organisms generally appear in these extensions. Furthermore, the bottom extension of basic amino acids appears to be most divergent containing multiple pathways for lysine biosynthesis and multiple gene sets for arginine biosynthesis.

## Valine/isoleucine biosynthesis, pyruvate => valine / 2-oxobutanoate => isoleucine (module M00019, complete in this genome)
(1) Pyruvate => (S)-2-Acetolactate. (S)-2-Acetolactate + CO2 <=> 2 Pyruvate (R00226, EC 2.2.1.6). Catalysed by acetolactate synthase I/II/III large subunit: ilvB (CFI10_01590), CFI10_02330, CFI10_17470; acetolactate synthase I/III small subunit: CFI10_01595.
(2) (S)-2-Acetolactate <=> 3-Hydroxy-3-methyl-2-oxobutanoic acid (R05071, EC 1.1.1.86). Catalysed by ketol-acid reductoisomerase: CFI10_01635.
(3) 3-Hydroxy-3-methyl-2-oxobutanoic acid => (R)-2,3-Dihydroxy-3-methylbutanoate. (R)-2,3-Dihydroxy-3-methylbutanoate + NADP+ <=> 3-Hydroxy-3-methyl-2-oxobutanoic acid + NADPH + H+ (R04440, EC 1.1.1.86). Catalysed by ketol-acid reductoisomerase: CFI10_01635.
  Alternative to steps 2-3: (S)-2-Acetolactate => (R)-2,3-Dihydroxy-3-methylbutanoate. (R)-2,3-Dihydroxy-3-methylbutanoate + NADP+ <=> (S)-2-Acetolactate + NADPH + H+ (R04439, EC 1.1.1.86). Catalysed by ketol-acid reductoisomerase: CFI10_01635.
(4) (R)-2,3-Dihydroxy-3-methylbutanoate => 3-Methyl-2-oxobutanoic acid. (R)-2,3-Dihydroxy-3-methylbutanoate <=> 3-Methyl-2-oxobutanoic acid + H2O (R04441, EC 4.2.1.9). Catalysed by dihydroxy-acid dehydratase: CFI10_18250.
(5) 3-Methyl-2-oxobutanoic acid <=> L-Valine. L-Valine + 2-Oxoglutarate <=> 3-Methyl-2-oxobutanoic acid + L-Glutamate (R01214, EC 2.6.1.42). Catalysed by branched-chain amino acid aminotransferase: CFI10_18180.
(6) New starting compound: 2-Oxobutanoate => (S)-2-Aceto-2-hydroxybutanoate. Pyruvate + 2-Oxobutanoate <=> (S)-2-Aceto-2-hydroxybutanoate + CO2 (R08648, EC 2.2.1.6). Catalysed by acetolactate synthase I/II/III large subunit: ilvB, CFI10_02330, CFI10_17470; acetolactate synthase I/III small subunit: CFI10_01595.
(7) (S)-2-Aceto-2-hydroxybutanoate <=> (R)-3-Hydroxy-3-methyl-2-oxopentanoate (R05069, EC 1.1.1.86). Catalysed by ketol-acid reductoisomerase: CFI10_01635.
(8) (R)-3-Hydroxy-3-methyl-2-oxopentanoate => (R)-2,3-Dihydroxy-3-methylpentanoate. (R)-2,3-Dihydroxy-3-methylpentanoate + NADP+ <=> (R)-3-Hydroxy-3-methyl-2-oxopentanoate + NADPH + H+ (R05068, EC 1.1.1.86). Catalysed by ketol-acid reductoisomerase: CFI10_01635.
(9) (R)-2,3-Dihydroxy-3-methylpentanoate => (S)-3-Methyl-2-oxopentanoic acid. (R)-2,3-Dihydroxy-3-methylpentanoate <=> (S)-3-Methyl-2-oxopentanoic acid + H2O (R05070, EC 4.2.1.9). Catalysed by dihydroxy-acid dehydratase: CFI10_18250.
(10) (S)-3-Methyl-2-oxopentanoic acid <=> L-Isoleucine. L-Isoleucine + 2-Oxoglutarate <=> (S)-3-Methyl-2-oxopentanoic acid + L-Glutamate (R02199, EC 2.6.1.42). Catalysed by branched-chain amino acid aminotransferase: CFI10_18180.

## Lysine biosynthesis, succinyl-DAP pathway, aspartate => lysine (module M00016, complete in this genome)
(1) L-Aspartate => 4-Phospho-L-aspartate. ATP + L-Aspartate <=> ADP + 4-Phospho-L-aspartate (R00480, EC 2.7.2.4). Catalysed by aspartate kinase: CFI10_10775, CFI10_15665.
(2) 4-Phospho-L-aspartate => L-Aspartate 4-semialdehyde. L-Aspartate 4-semialdehyde + Orthophosphate + NADP+ <=> 4-Phospho-L-aspartate + NADPH + H+ (R02291, EC 1.2.1.11). Catalysed by aspartate-semialdehyde dehydrogenase: CFI10_10390, asd (CFI10_10395).
(3) L-Aspartate 4-semialdehyde => (2S,4S)-4-Hydroxy-2,3,4,5-tetrahydrodipicolinate. L-Aspartate 4-semialdehyde + Pyruvate <=> (2S,4S)-4-Hydroxy-2,3,4,5-tetrahydrodipicolinate + H2O (R10147, EC 4.3.3.7). Catalysed by 4-hydroxy-tetrahydrodipicolinate synthase: CFI10_08545.
(4) (2S,4S)-4-Hydroxy-2,3,4,5-tetrahydrodipicolinate => 2,3,4,5-Tetrahydrodipicolinate. 2,3,4,5-Tetrahydrodipicolinate + NAD+ + H2O <=> (2S,4S)-4-Hydroxy-2,3,4,5-tetrahydrodipicolinate + NADH + H+ (R04198, EC 1.17.1.8). Catalysed by 4-hydroxy-tetrahydrodipicolinate reductase: CFI10_01880. Alternatively: 2,3,4,5-Tetrahydrodipicolinate + NADP+ + H2O <=> (2S,4S)-4-Hydroxy-2,3,4,5-tetrahydrodipicolinate + NADPH + H+ (R04199, EC 1.17.1.8). Catalysed by 4-hydroxy-tetrahydrodipicolinate reductase: CFI10_01880.
(5) 2,3,4,5-Tetrahydrodipicolinate => N-Succinyl-2-L-amino-6-oxoheptanedioate. Succinyl-CoA + 2,3,4,5-Tetrahydrodipicolinate + H2O <=> CoA + N-Succinyl-2-L-amino-6-oxoheptanedioate (R04365, EC 2.3.1.117). Catalysed by 2,3,4,5-tetrahydropyridine-2,6-dicarboxylate N-succinyltransferase: dapD (CFI10_15125).
(6) N-Succinyl-2-L-amino-6-oxoheptanedioate => N-Succinyl-LL-2,6-diaminoheptanedioate. N-Succinyl-LL-2,6-diaminoheptanedioate + 2-Oxoglutarate <=> N-Succinyl-2-L-amino-6-oxoheptanedioate + L-Glutamate (R04475, EC 2.6.1.17). Catalysed by acetylornithine/N-succinyldiaminopimelate aminotransferase: CFI10_03785; N-succinyldiaminopimelate aminotransferase: dapC (CFI10_15115).
(7) N-Succinyl-LL-2,6-diaminoheptanedioate => LL-2,6-Diaminoheptanedioate. N-Succinyl-LL-2,6-diaminoheptanedioate + H2O <=> Succinate + LL-2,6-Diaminoheptanedioate (R02734, EC 3.5.1.18). Catalysed by succinyl-diaminopimelate desuccinylase: CFI10_15130.
(8) LL-2,6-Diaminoheptanedioate <=> meso-2,6-Diaminoheptanedioate (R02735, EC 5.1.1.7). Catalysed by diaminopimelate epimerase: CFI10_18075.
(9) meso-2,6-Diaminoheptanedioate => L-Lysine. meso-2,6-Diaminoheptanedioate <=> L-Lysine + CO2 (R00451, EC 4.1.1.20). Catalysed by diaminopimelate decarboxylase: lysA (CFI10_18080).

## Histidine biosynthesis, PRPP => histidine (module M00026, complete in this genome)
(1) 5-Phospho-alpha-D-ribose 1-diphosphate => 1-(5-Phospho-D-ribosyl)-ATP. 1-(5-Phospho-D-ribosyl)-ATP + Diphosphate <=> ATP + 5-Phospho-alpha-D-ribose 1-diphosphate (R01071, EC 2.4.2.17). Catalysed by ATP phosphoribosyltransferase: CFI10_03405; ATP phosphoribosyltransferase regulatory subunit: CFI10_14260.
(2) 1-(5-Phospho-D-ribosyl)-ATP => Phosphoribosyl-AMP. 1-(5-Phospho-D-ribosyl)-ATP + H2O <=> Phosphoribosyl-AMP + Diphosphate (R04035, EC 3.6.1.31). Catalysed by phosphoribosyl-ATP pyrophosphohydrolase: CFI10_00640.
(3) Phosphoribosyl-AMP => 5-(5-Phospho-D-ribosylaminoformimino)-1-(5-phosphoribosyl)-imidazole-4-carboxamide. Phosphoribosyl-AMP + H2O <=> 5-(5-Phospho-D-ribosylaminoformimino)-1-(5-phosphoribosyl)-imidazole-4-carboxamide (R04037, EC 3.5.4.19). Catalysed by phosphoribosyl-AMP cyclohydrolase: CFI10_00635, CFI10_03865.
(4) 5-(5-Phospho-D-ribosylaminoformimino)-1-(5-phosphoribosyl)-imidazole-4-carboxamide <=> N-(5'-Phospho-D-1'-ribulosylformimino)-5-amino-1-(5''-phospho-D-ribosyl)-4-imidazolecarboxamide (R04640, EC 5.3.1.16). Catalysed by phosphoribosylformimino-5-aminoimidazole carboxamide ribotide isomerase: hisA (CFI10_00235).
(5) N-(5'-Phospho-D-1'-ribulosylformimino)-5-amino-1-(5''-phospho-D-ribosyl)-4-imidazolecarboxamide => D-erythro-1-(Imidazol-4-yl)glycerol 3-phosphate. N-(5'-Phospho-D-1'-ribulosylformimino)-5-amino-1-(5''-phospho-D-ribosyl)-4-imidazolecarboxamide + L-Glutamine <=> D-erythro-1-(Imidazol-4-yl)glycerol 3-phosphate + 1-(5'-Phosphoribosyl)-5-amino-4-imidazolecarboxamide + L-Glutamate (R04558, EC 4.3.2.10). Catalysed by imidazole glycerol-phosphate synthase subunit HisF: CFI10_00240; imidazole glycerol-phosphate synthase subunit HisH: hisH (CFI10_00230).
(6) D-erythro-1-(Imidazol-4-yl)glycerol 3-phosphate => 3-(Imidazol-4-yl)-2-oxopropyl phosphate. D-erythro-1-(Imidazol-4-yl)glycerol 3-phosphate <=> 3-(Imidazol-4-yl)-2-oxopropyl phosphate + H2O (R03457, EC 4.2.1.19). Catalysed by imidazoleglycerol-phosphate dehydratase: CFI10_00225.
(7) 3-(Imidazol-4-yl)-2-oxopropyl phosphate => L-Histidinol phosphate. L-Histidinol phosphate + 2-Oxoglutarate <=> 3-(Imidazol-4-yl)-2-oxopropyl phosphate + L-Glutamate (R03243, EC 2.6.1.9). Catalysed by histidinol-phosphate aminotransferase: CFI10_05740, CFI10_10800.
(8) L-Histidinol phosphate => L-Histidinol. L-Histidinol phosphate + H2O <=> L-Histidinol + Orthophosphate (R03013, EC 3.1.3.15). Catalysed by histidinol-phosphatase: CFI10_01075.
(9) L-Histidinol => L-Histidinal. L-Histidinol + NAD+ <=> L-Histidinal + NADH + H+ (R03012, EC 1.1.1.23). Catalysed by histidinol dehydrogenase: hisD (CFI10_03410).
(10) L-Histidinal => L-Histidine. L-Histidinal + H2O + NAD+ <=> L-Histidine + NADH + H+ (R01163, EC 1.1.1.23). Catalysed by histidinol dehydrogenase: hisD.

## Shikimate pathway, phosphoenolpyruvate + erythrose-4P => chorismate (module M00022, complete in this genome)
(1) Phosphoenolpyruvate + D-Erythrose 4-phosphate => 2-Dehydro-3-deoxy-D-arabino-heptonate 7-phosphate. Phosphoenolpyruvate + D-Erythrose 4-phosphate + H2O <=> 2-Dehydro-3-deoxy-D-arabino-heptonate 7-phosphate + Orthophosphate (R01826, EC 2.5.1.54). Catalysed by 3-deoxy-7-phosphoheptulonate synthase: CFI10_03750, CFI10_08890.
(2) 2-Dehydro-3-deoxy-D-arabino-heptonate 7-phosphate => 3-Dehydroquinate. 2-Dehydro-3-deoxy-D-arabino-heptonate 7-phosphate <=> 3-Dehydroquinate + Orthophosphate (R03083, EC 4.2.3.4). Catalysed by 3-dehydroquinate synthase: CFI10_17170.
(3) 3-Dehydroquinate => 3-Dehydroshikimate. 3-Dehydroquinate <=> 3-Dehydroshikimate + H2O (R03084, EC 4.2.1.10). Catalysed by 3-dehydroquinate dehydratase II: aroQ (CFI10_05350).
(4) 3-Dehydroshikimate => Shikimate. Shikimate + NADP+ <=> 3-Dehydroshikimate + NADPH + H+ (R02413, EC 1.1.1.25). Catalysed by shikimate dehydrogenase: CFI10_00100.
(5) Shikimate => Shikimate 3-phosphate. ATP + Shikimate <=> ADP + Shikimate 3-phosphate (R02412, EC 2.7.1.71). Catalysed by shikimate kinase: CFI10_17175.
(6) Shikimate 3-phosphate => 5-O-(1-Carboxyvinyl)-3-phosphoshikimate. Phosphoenolpyruvate + Shikimate 3-phosphate <=> Orthophosphate + 5-O-(1-Carboxyvinyl)-3-phosphoshikimate (R03460, EC 2.5.1.19). Catalysed by 3-phosphoshikimate 1-carboxyvinyltransferase: aroA (CFI10_13160); cyclohexadieny/prephenate dehydrogenase / 3-phosphoshikimate 1-carboxyvinyltransferase: CFI10_05745.
(7) 5-O-(1-Carboxyvinyl)-3-phosphoshikimate => Chorismate. 5-O-(1-Carboxyvinyl)-3-phosphoshikimate <=> Chorismate + Orthophosphate (R01714, EC 4.2.3.5). Catalysed by chorismate synthase: CFI10_10455.

## Tryptophan biosynthesis, chorismate => tryptophan (module M00023, complete in this genome)
(1) Chorismate => Anthranilate. Chorismate + Ammonia <=> Anthranilate + Pyruvate + H2O (R00985, EC 4.1.3.27). Catalysed by anthranilate synthase component I: CFI10_17380; anthranilate synthase component II: CFI10_17385. Alternatively: Chorismate + L-Glutamine <=> Anthranilate + Pyruvate + L-Glutamate (R00986, EC 4.1.3.27). Catalysed by anthranilate synthase component I: CFI10_17380; anthranilate synthase component II: CFI10_17385.
(2) Anthranilate => N-(5-Phospho-D-ribosyl)anthranilate. N-(5-Phospho-D-ribosyl)anthranilate + Diphosphate <=> Anthranilate + 5-Phospho-alpha-D-ribose 1-diphosphate (R01073, EC 2.4.2.18). Catalysed by anthranilate phosphoribosyltransferase: trpD (CFI10_05505).
(3) N-(5-Phospho-D-ribosyl)anthranilate <=> 1-(2-Carboxyphenylamino)-1-deoxy-D-ribulose 5-phosphate (R03509, EC 5.3.1.24). Catalysed by phosphoribosylanthranilate isomerase: CFI10_10375.
(4) 1-(2-Carboxyphenylamino)-1-deoxy-D-ribulose 5-phosphate => Indoleglycerol phosphate. 1-(2-Carboxyphenylamino)-1-deoxy-D-ribulose 5-phosphate <=> Indoleglycerol phosphate + CO2 + H2O (R03508, EC 4.1.1.48). Catalysed by indole-3-glycerol phosphate synthase: CFI10_05510.
(5) Indoleglycerol phosphate => L-Tryptophan. L-Serine + Indoleglycerol phosphate <=> L-Tryptophan + D-Glyceraldehyde 3-phosphate + H2O (R02722, EC 4.2.1.20). Catalysed by tryptophan synthase alpha chain: CFI10_08140; tryptophan synthase beta chain: trpB (CFI10_08135), trpB (CFI10_12080).

## Ornithine biosynthesis, glutamate => ornithine (module M00028, complete in this genome)
(1) L-Glutamate => N-Acetyl-L-glutamate. Acetyl-CoA + L-Glutamate <=> CoA + N-Acetyl-L-glutamate (R00259, EC 2.3.1.1). Catalysed by glutamate N-acetyltransferase / amino-acid N-acetyltransferase: CFI10_06495; amino-acid N-acetyltransferase: CFI10_18215.
(2) N-Acetyl-L-glutamate => N-Acetyl-L-glutamate 5-phosphate. ATP + N-Acetyl-L-glutamate <=> ADP + N-Acetyl-L-glutamate 5-phosphate (R02649, EC 2.7.2.8). Catalysed by acetylglutamate kinase: argB (CFI10_18605).
(3) N-Acetyl-L-glutamate 5-phosphate => N-Acetyl-L-glutamate 5-semialdehyde. N-Acetyl-L-glutamate 5-semialdehyde + Orthophosphate + NADP+ <=> N-Acetyl-L-glutamate 5-phosphate + NADPH + H+ (R03443, EC 1.2.1.38). Catalysed by N-acetyl-gamma-glutamyl-phosphate reductase: CFI10_16660.
(4) N-Acetyl-L-glutamate 5-semialdehyde => N-Acetylornithine. N-Acetylornithine + 2-Oxoglutarate <=> N-Acetyl-L-glutamate 5-semialdehyde + L-Glutamate (R02283, EC 2.6.1.11). Catalysed by acetylornithine/N-succinyldiaminopimelate aminotransferase: CFI10_03785.
(5) N-Acetylornithine => L-Ornithine. N-Acetylornithine + H2O <=> Acetate + L-Ornithine (R00669, EC 3.5.1.16). Catalysed by acetylornithine deacetylase: CFI10_18210. Alternatively: N-Acetylornithine + L-Glutamate <=> L-Ornithine + N-Acetyl-L-glutamate (R02282, EC 2.3.1.35). Catalysed by glutamate N-acetyltransferase / amino-acid N-acetyltransferase: CFI10_06495.

## Glycolysis, core module involving three-carbon compounds (module M00002, complete in this genome)
(1) Glycerone phosphate <=> D-Glyceraldehyde 3-phosphate. D-Glyceraldehyde 3-phosphate <=> Glycerone phosphate (R01015, EC 5.3.1.1). Catalysed by triosephosphate isomerase (TIM): CFI10_16825.
(2) D-Glyceraldehyde 3-phosphate <=> 3-Phospho-D-glyceroyl phosphate. D-Glyceraldehyde 3-phosphate + Orthophosphate + NAD+ <=> 3-Phospho-D-glyceroyl phosphate + NADH + H+ (R01061, EC 1.2.1.12). Catalysed by glyceraldehyde 3-phosphate dehydrogenase (phosphorylating): gap (CFI10_08695), gap (CFI10_09410).
(3) 3-Phospho-D-glyceroyl phosphate <=> 3-Phospho-D-glycerate. ATP + 3-Phospho-D-glycerate <=> ADP + 3-Phospho-D-glyceroyl phosphate (R01512, EC 2.7.2.3). Catalysed by phosphoglycerate kinase: pgk (CFI10_17945).
(4) 3-Phospho-D-glycerate <=> 2-Phospho-D-glycerate. 2-Phospho-D-glycerate <=> 3-Phospho-D-glycerate (R01518, EC 5.4.2.12). Catalysed by 2,3-bisphosphoglycerate-independent phosphoglycerate mutase: CFI10_18625.
(5) 2-Phospho-D-glycerate <=> Phosphoenolpyruvate. 2-Phospho-D-glycerate <=> Phosphoenolpyruvate + H2O (R00658, EC 4.2.1.11). Catalysed by enolase 1/2/3: CFI10_15910.
(6) Phosphoenolpyruvate => Pyruvate. ATP + Pyruvate <=> ADP + Phosphoenolpyruvate (R00200, EC 2.7.1.40). Catalysed by pyruvate kinase: pyk (CFI10_00805).

## Threonine biosynthesis, aspartate => homoserine => threonine (module M00018, complete in this genome)
(1) L-Aspartate => 4-Phospho-L-aspartate. Reaction R00480 (CFI10_10775, CFI10_15665), as in step 1 of module M00016.
(2) 4-Phospho-L-aspartate => L-Aspartate 4-semialdehyde. Reaction R02291 (CFI10_10390, asd), as in step 2 of module M00016.
(3) L-Aspartate 4-semialdehyde => L-Homoserine. L-Homoserine + NAD+ <=> L-Aspartate 4-semialdehyde + NADH + H+ (R01773, EC 1.1.1.3). Catalysed by homoserine dehydrogenase: CFI10_02000. Alternatively: L-Homoserine + NADP+ <=> L-Aspartate 4-semialdehyde + NADPH + H+ (R01775, EC 1.1.1.3). Catalysed by homoserine dehydrogenase: CFI10_02000.
(4) L-Homoserine => O-Phospho-L-homoserine. ATP + L-Homoserine <=> ADP + O-Phospho-L-homoserine (R01771, EC 2.7.1.39). Catalysed by phosphoserine / homoserine phosphotransferase: thrH (CFI10_08830); homoserine kinase type II: CFI10_00595.
(5) O-Phospho-L-homoserine => L-Threonine. O-Phospho-L-homoserine + H2O <=> L-Threonine + Orthophosphate (R01466, EC 4.2.3.1). Catalysed by threonine synthase: CFI10_02005.

## Pentose phosphate pathway, non-oxidative phase, fructose-6P => ribose-5P (module M00007, complete in this genome)
(1) D-Fructose 6-phosphate + D-Glyceraldehyde 3-phosphate <=> D-Erythrose 4-phosphate + D-Xylulose 5-phosphate (R01067, EC 2.2.1.1). Catalysed by transketolase: tkt (CFI10_17955).
(2) D-Erythrose 4-phosphate + D-Fructose 6-phosphate <=> Sedoheptulose 7-phosphate + D-Glyceraldehyde 3-phosphate. Sedoheptulose 7-phosphate + D-Glyceraldehyde 3-phosphate <=> D-Erythrose 4-phosphate + D-Fructose 6-phosphate (R08575, EC 2.2.1.2). Catalysed by transaldolase: tal (CFI10_11405).
(3) Sedoheptulose 7-phosphate + D-Glyceraldehyde 3-phosphate <=> D-Ribose 5-phosphate + D-Xylulose 5-phosphate (R01641, EC 2.2.1.1). Catalysed by transketolase: tkt.
(4) D-Xylulose 5-phosphate <=> D-Ribulose 5-phosphate. D-Ribulose 5-phosphate <=> D-Xylulose 5-phosphate (R01529, EC 5.1.3.1). Catalysed by ribulose-phosphate 3-epimerase: CFI10_03255.
(5) D-Ribulose 5-phosphate <=> D-Ribose 5-phosphate. D-Ribose 5-phosphate <=> D-Ribulose 5-phosphate (R01056, EC 5.3.1.6). Catalysed by ribose 5-phosphate isomerase A: CFI10_00850.

## Serine biosynthesis, glycerate-3P => serine (module M00020, complete in this genome)
(1) 3-Phospho-D-glycerate <=> 3-Phosphonooxypyruvate. 3-Phospho-D-glycerate + NAD+ <=> 3-Phosphonooxypyruvate + NADH + H+ (R01513, EC 1.1.1.95). Catalysed by D-3-phosphoglycerate dehydrogenase / 2-oxoglutarate reductase: CFI10_17315.
(2) 3-Phosphonooxypyruvate <=> O-Phospho-L-serine. O-Phospho-L-serine + 2-Oxoglutarate <=> 3-Phosphonooxypyruvate + L-Glutamate (R04173, EC 2.6.1.52). Catalysed by phosphoserine aminotransferase: CFI10_05730.
(3) O-Phospho-L-serine => L-Serine. O-Phospho-L-serine + H2O <=> L-Serine + Orthophosphate (R00582, EC 3.1.3.3). Catalysed by phosphoserine phosphatase: serB (CFI10_15505); phosphoserine / homoserine phosphotransferase: thrH.

## Citrate cycle, first carbon oxidation, oxaloacetate => 2-oxoglutarate (module M00010, complete in this genome)
(1) Oxaloacetate + Acetyl-CoA => Citrate. Citrate + CoA <=> Acetyl-CoA + H2O + Oxaloacetate (R00351, EC 2.3.3.1, 2.3.3.5). Catalysed by citrate synthase: gltA (CFI10_10910); 2-methylcitrate synthase: CFI10_08860.
(2) Citrate => Isocitrate. Citrate <=> cis-Aconitate + H2O (R01325, EC 4.2.1.3). Catalysed by aconitate hydratase 2 / 2-methylisocitrate dehydratase: acnB (CFI10_10315); aconitate hydratase A / 2-methylisocitrate dehydratase: acnA (CFI10_15275). Then: Isocitrate <=> cis-Aconitate + H2O (R01900, EC 4.2.1.3). Catalysed by aconitate hydratase 2 / 2-methylisocitrate dehydratase: acnB; aconitate hydratase A / 2-methylisocitrate dehydratase: acnA. Alternatively: Citrate <=> Isocitrate (R01324, EC 4.2.1.3). Catalysed by aconitate hydratase 2 / 2-methylisocitrate dehydratase: acnB; aconitate hydratase A / 2-methylisocitrate dehydratase: acnA.
(3) Isocitrate => 2-Oxoglutarate. Isocitrate + NADP+ <=> Oxalosuccinate + NADPH + H+ (R01899, EC 1.1.1.42). Catalysed by isocitrate dehydrogenase: CFI10_09180. Then: Oxalosuccinate <=> 2-Oxoglutarate + CO2 (R00268, EC 1.1.1.42). Catalysed by isocitrate dehydrogenase: CFI10_09180. Alternatively: Isocitrate + NADP+ <=> 2-Oxoglutarate + CO2 + NADPH + H+ (R00267, EC 1.1.1.42). Catalysed by isocitrate dehydrogenase: CFI10_09180.

## Proline biosynthesis, glutamate => proline (module M00015, complete in this genome)
(1) L-Glutamate => L-Glutamyl 5-phosphate. ATP + L-Glutamate <=> ADP + L-Glutamyl 5-phosphate (R00239, EC 2.7.2.11). Catalysed by glutamate 5-kinase: CFI10_01420.
(2) L-Glutamyl 5-phosphate => L-Glutamate 5-semialdehyde. L-Glutamate 5-semialdehyde + Orthophosphate + NADP+ <=> L-Glutamyl 5-phosphate + NADPH + H+ (R03313, EC 1.2.1.41). Catalysed by glutamate-5-semialdehyde dehydrogenase: CFI10_02095.
(3) L-Glutamate 5-semialdehyde => (S)-1-Pyrroline-5-carboxylate. L-Glutamate 5-semialdehyde <=> (S)-1-Pyrroline-5-carboxylate + H2O (R03314). Non-enzymatic.
(4) (S)-1-Pyrroline-5-carboxylate => L-Proline. L-Proline + NADP+ <=> (S)-1-Pyrroline-5-carboxylate + NADPH + H+ (R01251, EC 1.5.1.2). Catalysed by pyrroline-5-carboxylate reductase: CFI10_18020.

## Arginine biosynthesis, ornithine => arginine (module M00844, complete in this genome)
(1) Carbamoyl phosphate + L-Ornithine => L-Citrulline. Carbamoyl phosphate + L-Ornithine <=> Orthophosphate + L-Citrulline (R01398, EC 2.1.3.3). Catalysed by ornithine carbamoyltransferase: argF (CFI10_03780).
(2) L-Citrulline + L-Aspartate => N-(L-Arginino)succinate. ATP + L-Citrulline + L-Aspartate <=> AMP + Diphosphate + N-(L-Arginino)succinate (R01954, EC 6.3.4.5). Catalysed by argininosuccinate synthase: CFI10_03805.
(3) N-(L-Arginino)succinate => L-Arginine + Fumarate. N-(L-Arginino)succinate <=> Fumarate + L-Arginine (R01086, EC 4.3.2.1). Catalysed by argininosuccinate lyase: argH (CFI10_00995).

## Cysteine biosynthesis, serine => cysteine (module M00021, complete in this genome)
(1) L-Serine => O-Acetyl-L-serine. L-Serine + Acetyl-CoA <=> O-Acetyl-L-serine + CoA (R00586, EC 2.3.1.30). Catalysed by serine O-acetyltransferase: cysE (CFI10_14240).
(2) O-Acetyl-L-serine + Hydrogen sulfide => L-Cysteine. O-Acetyl-L-serine + Hydrogen sulfide <=> L-Cysteine + Acetate (R00897, EC 2.5.1.47). Catalysed by cysteine synthase: cysK (CFI10_06735).

## Methionine biosynthesis, aspartate => homoserine => methionine (module M00017, partly present)
(1) L-Aspartate => 4-Phospho-L-aspartate. Reaction R00480 (CFI10_10775, CFI10_15665), as in step 1 of module M00016.
(2) 4-Phospho-L-aspartate => L-Aspartate 4-semialdehyde. Reaction R02291 (CFI10_10390, asd), as in step 2 of module M00016.
(3) L-Aspartate 4-semialdehyde => L-Homoserine. Reaction R01773 (CFI10_02000), as in step 3 of module M00018. Alternatively: Reaction R01775 (CFI10_02000), as in step 3 of module M00018.
(4) L-Homoserine => O-Succinyl-L-homoserine. Succinyl-CoA + L-Homoserine <=> CoA + O-Succinyl-L-homoserine (R01777, EC 2.3.1.46). Catalysed by homoserine O-acetyltransferase/O-succinyltransferase: CFI10_18030.
(5) O-Succinyl-L-homoserine => L-Cystathionine. Reaction R03260. No gene is listed for this step.
(6) From the product of step 3: L-Homoserine => O-Phospho-L-homoserine. Reaction R01771 (thrH, CFI10_00595), as in step 4 of module M00018.
(7) O-Phospho-L-homoserine => L-Cystathionine. Reaction R13363. No gene is listed for this step.
(8) L-Cystathionine => L-Homocysteine. L-Cystathionine + H2O <=> L-Homocysteine + Ammonia + Pyruvate (R01286, EC 4.4.1.13). Catalysed by cysteine-S-conjugate beta-lyase: CFI10_16155.
(9) L-Homocysteine => L-Methionine. 5-Methyltetrahydrofolate + L-Homocysteine <=> Tetrahydrofolate + L-Methionine (R00946, EC 2.1.1.13). Catalysed by 5-methyltetrahydrofolate--homocysteine methyltransferase: CFI10_09185. Alternatively: 5-Methyltetrahydropteroyltri-L-glutamate + L-Homocysteine <=> Tetrahydropteroyltri-L-glutamate + L-Methionine (R04405, EC 2.1.1.14). Catalysed by 5-methyltetrahydropteroyltriglutamate--homocysteine methyltransferase: CFI10_17675.

## Isoleucine biosynthesis, pyruvate => 2-oxobutanoate (module M00535, partly present)
(1) Pyruvate => (R)-2-Methylmalate. Reaction R07399. No gene is listed for this step.
(2) (R)-2-Methylmalate => 2-Methylmaleate. (R)-2-Methylmalate <=> 2-Methylmaleate + H2O (R03896, EC 4.2.1.35). Catalysed by 3-isopropylmalate/(R)-2-methylmalate dehydratase large subunit: leuC (CFI10_10410); 3-isopropylmalate/(R)-2-methylmalate dehydratase small subunit: leuD (CFI10_10405).
(3) 2-Methylmaleate => D-erythro-3-Methylmalate. 2-Methylmaleate + H2O <=> D-erythro-3-Methylmalate (R03898, EC 4.2.1.35). Catalysed by 3-isopropylmalate/(R)-2-methylmalate dehydratase large subunit: leuC; 3-isopropylmalate/(R)-2-methylmalate dehydratase small subunit: leuD.
(4) D-erythro-3-Methylmalate => 2-Oxobutanoate. 2-Oxobutanoate + CO2 + NADH + H+ <=> D-erythro-3-Methylmalate + NAD+ (R00994, EC 1.1.1.85). Catalysed by 3-isopropylmalate dehydrogenase: leuB (CFI10_10400).

## Cysteine biosynthesis, methionine => cysteine (module M00609, partly present)
(1) L-Methionine => S-Adenosyl-L-methionine. Orthophosphate + Diphosphate + S-Adenosyl-L-methionine <=> ATP + L-Methionine + H2O (R00177, EC 2.5.1.6). Catalysed by S-adenosylmethionine synthetase: CFI10_17960.
(2) S-Adenosyl-L-methionine => S-Adenosyl-L-homocysteine. Reaction R10404. No gene is listed for this step.
(3) S-Adenosyl-L-homocysteine => S-Ribosyl-L-homocysteine. S-Adenosyl-L-homocysteine + H2O <=> S-Ribosyl-L-homocysteine + Adenine (R00194, EC 3.2.2.9). Catalysed by adenosylhomocysteine nucleosidase: mtnN (CFI10_09505).
(4) S-Ribosyl-L-homocysteine => L-Homocysteine. S-Ribosyl-L-homocysteine <=> (S)-4,5-Dihydroxypentane-2,3-dione + L-Homocysteine (R01291, EC 4.4.1.21). Catalysed by S-ribosylhomocysteine lyase: CFI10_09615.
(5) L-Homocysteine => L-Cystathionine. Reaction R10305. No gene is listed for this step.
(6) L-Cystathionine => L-Cysteine. Reaction R01001. No gene is listed for this step.

## Tyrosine biosynthesis, chorismate => arogenate => tyrosine (module M00040, partly present)
(1) Chorismate <=> Prephenate (R01715, EC 5.4.99.5). Catalysed by chorismate mutase / prephenate dehydratase: pheA (CFI10_05735).
(2) Prephenate => L-Arogenate. Reaction R01731. No gene is listed for this step.
(3) L-Arogenate => L-Tyrosine. L-Arogenate + NAD+ <=> L-Tyrosine + CO2 + NADH + H+ (R00732, EC 1.3.1.43). Catalysed by cyclohexadieny/prephenate dehydrogenase / 3-phosphoshikimate 1-carboxyvinyltransferase: CFI10_05745.

## Formaldehyde assimilation, ribulose monophosphate pathway (module M00345, partly present)
(1) D-Ribulose 5-phosphate + Formaldehyde <=> D-arabino-Hex-3-ulose 6-phosphate. Reaction R05338. No gene is listed for this step.
(2) D-arabino-Hex-3-ulose 6-phosphate <=> D-Fructose 6-phosphate. Reaction R05339. No gene is listed for this step.
(3) D-Fructose 6-phosphate <=> D-Fructose 1,6-bisphosphate. ATP + D-Fructose 6-phosphate <=> ADP + D-Fructose 1,6-bisphosphate (R00756, EC 2.7.1.11). Catalysed by 6-phosphofructokinase 1: pfkA (CFI10_18700).
(4) D-Fructose 1,6-bisphosphate <=> D-Glyceraldehyde 3-phosphate. D-Fructose 1,6-bisphosphate <=> Glycerone phosphate + D-Glyceraldehyde 3-phosphate (R01068, EC 4.1.2.13). Catalysed by fructose-bisphosphate aldolase, class II: CFI10_17940.

## Further reactions
  N-Acetyl-L-citrulline => L-Citrulline. N-Acetyl-L-citrulline + H2O <=> Acetate + L-Citrulline (R09107, EC 3.5.1.16). Catalysed by acetylornithine deacetylase: CFI10_18210.
  L-Threonine => 2-Oxobutanoate. L-Threonine <=> 2-Oxobutanoate + Ammonia (R00996, EC 4.3.1.19). Catalysed by threonine dehydratase: ilvA (CFI10_00845).
  Prephenate => Phenylpyruvate. Prephenate <=> Phenylpyruvate + H2O + CO2 (R01373, EC 4.2.1.51). Catalysed by prephenate dehydratase: CFI10_07945; chorismate mutase / prephenate dehydratase: pheA.
  Phenylpyruvate => L-Phenylalanine. L-Phenylalanine + 2-Oxoglutarate <=> Phenylpyruvate + L-Glutamate (R00694, EC 2.6.1.1, 2.6.1.9). Catalysed by aspartate aminotransferase: CFI10_10980, CFI10_15310; aspartate aminotransferase: CFI10_12535; histidinol-phosphate aminotransferase: CFI10_05740, CFI10_10800.
  Prephenate => 3-(4-Hydroxyphenyl)pyruvate. Prephenate + NAD+ <=> 3-(4-Hydroxyphenyl)pyruvate + CO2 + NADH + H+ (R01728, EC 1.3.1.12). Catalysed by cyclohexadieny/prephenate dehydrogenase / 3-phosphoshikimate 1-carboxyvinyltransferase: CFI10_05745.
  3-(4-Hydroxyphenyl)pyruvate => L-Tyrosine. L-Tyrosine + 2-Oxoglutarate <=> 3-(4-Hydroxyphenyl)pyruvate + L-Glutamate (R00734, EC 2.6.1.1, 2.6.1.9). Catalysed by aspartate aminotransferase: CFI10_10980, CFI10_15310; aspartate aminotransferase: CFI10_12535; histidinol-phosphate aminotransferase: CFI10_05740, CFI10_10800.
  L-Arogenate => L-Phenylalanine. L-Arogenate <=> L-Phenylalanine + H2O + CO2 (R00691, EC 4.2.1.51). Catalysed by prephenate dehydratase: CFI10_07945; chorismate mutase / prephenate dehydratase: pheA.
  D-Ribose 5-phosphate => 5-Phospho-alpha-D-ribose 1-diphosphate. ATP + D-Ribose 5-phosphate <=> AMP + 5-Phospho-alpha-D-ribose 1-diphosphate (R01049, EC 2.7.6.1). Catalysed by ribose-phosphate pyrophosphokinase: CFI10_03680, CFI10_15460.
  L-Aspartate 4-semialdehyde => L-2,4-Diaminobutanoate. L-Glutamate + L-Aspartate 4-semialdehyde <=> 2-Oxoglutarate + L-2,4-Diaminobutanoate (R06977, EC 2.6.1.76). Catalysed by diaminobutyrate-2-oxoglutarate transaminase: CFI10_06105, ectB (CFI10_10785).
  3-Methyl-2-oxobutanoic acid => alpha-Isopropylmalate. alpha-Isopropylmalate + CoA <=> Acetyl-CoA + 3-Methyl-2-oxobutanoic acid + H2O (R01213, EC 2.3.3.13). Catalysed by 2-isopropylmalate synthase: leuA (CFI10_08040), CFI10_16150.
  alpha-Isopropylmalate => (2R,3S)-3-Isopropylmalate. (2R,3S)-3-Isopropylmalate <=> alpha-Isopropylmalate (R10170, EC 4.2.1.33). Catalysed by 3-isopropylmalate/(R)-2-methylmalate dehydratase large subunit: leuC; 3-isopropylmalate/(R)-2-methylmalate dehydratase small subunit: leuD.
  (2R,3S)-3-Isopropylmalate => 4-Methyl-2-oxopentanoate. (2R,3S)-3-Isopropylmalate + NAD+ <=> 4-Methyl-2-oxopentanoate + CO2 + NADH + H+ (R10052, EC 1.1.1.85). Catalysed by 3-isopropylmalate dehydrogenase: leuB.
  L-Aspartate <=> Oxaloacetate. L-Aspartate + 2-Oxoglutarate <=> Oxaloacetate + L-Glutamate (R00355, EC 2.6.1.1). Catalysed by aspartate aminotransferase: CFI10_10980, CFI10_15310; aspartate aminotransferase: CFI10_12535.
  L-Aspartate => L-Asparagine. ATP + L-Aspartate + L-Glutamine + H2O <=> AMP + Diphosphate + L-Asparagine + L-Glutamate (R00578, EC 6.3.5.4). Catalysed by asparagine synthase (glutamine-hydrolysing): asnB (CFI10_13600), asnB (CFI10_13605), asnB (CFI10_18140).
  L-Glutamate => L-Glutamine. ATP + L-Glutamate + Ammonia <=> ADP + Orthophosphate + L-Glutamine (R00253, EC 6.3.1.2). Catalysed by glutamine synthetase: glnT (CFI10_12410), glnA (CFI10_16250).
  L-Glutamine => L-Glutamate. 2 L-Glutamate + NADP+ <=> L-Glutamine + 2-Oxoglutarate + NADPH + H+ (R00114, EC 1.4.1.13). Catalysed by glutamate synthase (NADPH) large chain: CFI10_17160; glutamate synthase (NADPH) small chain: CFI10_17155.
  Glycine <=> L-Serine. 5,10-Methylenetetrahydrofolate + Glycine + H2O <=> Tetrahydrofolate + L-Serine (R00945, EC 2.1.2.1). Catalysed by glycine hydroxymethyltransferase: glyA (CFI10_16355).
  L-Serine => Pyruvate. L-Serine <=> Pyruvate + Ammonia (R00220, EC 4.3.1.19). Catalysed by threonine dehydratase: ilvA.
  2-Oxoglutarate <=> L-Glutamate. L-Alanine + 2-Oxoglutarate <=> Pyruvate + L-Glutamate (R00258, EC 2.6.1.2). Catalysed by alanine-synthesizing transaminase: CFI10_12040.
  (S)-1-Pyrroline-5-carboxylate => L-Proline. L-Proline + NAD+ <=> (S)-1-Pyrroline-5-carboxylate + NADH + H+ (R01248, EC 1.5.1.2). Catalysed by pyrroline-5-carboxylate reductase: CFI10_18020.
  O-Phospho-L-serine => L-Cysteine. O-Phospho-L-serine + Hydrogen sulfide <=> L-Cysteine + Orthophosphate (R07274, EC 2.5.1.47). Catalysed by cysteine synthase: cysK.
  O-Acetyl-L-serine => S-Sulfo-L-cysteine. O-Acetyl-L-serine + Thiosulfate <=> S-Sulfo-L-cysteine + Acetate (R03132, EC 2.5.1.144). Catalysed by S-sulfo-L-cysteine synthase (O-acetyl-L-serine-dependent): CFI10_05220.
  L-Histidinol => L-Histidine. L-Histidinol + 2 NAD+ + H2O <=> L-Histidine + 2 NADH + 2 H+ (R01158, EC 1.1.1.23). Catalysed by histidinol dehydrogenase: hisD.
  L-Leucine <=> 4-Methyl-2-oxopentanoate. L-Leucine + 2-Oxoglutarate <=> 4-Methyl-2-oxopentanoate + L-Glutamate (R01090, EC 2.6.1.42). Catalysed by branched-chain amino acid aminotransferase: CFI10_18180.

## Modules complete in this genome
  Valine/isoleucine biosynthesis, pyruvate => valine / 2-oxobutanoate => isoleucine (M00019)
  Serine biosynthesis, glycerate-3P => serine (M00020)
  Cysteine biosynthesis, serine => cysteine (M00021)
  Shikimate pathway, phosphoenolpyruvate + erythrose-4P => chorismate (M00022)
  Tryptophan biosynthesis, chorismate => tryptophan (M00023)
  Histidine biosynthesis, PRPP => histidine (M00026)
  Ornithine biosynthesis, glutamate => ornithine (M00028)
  Ectoine biosynthesis, aspartate => ectoine (M00033)
  Citrate cycle, first carbon oxidation, oxaloacetate => 2-oxoglutarate (M00010)
  Glycolysis, core module involving three-carbon compounds (M00002)
  PRPP biosynthesis, ribose-5P => PRPP (M00005)
  Pentose phosphate pathway, non-oxidative phase, fructose-6P => ribose-5P (M00007)
  Proline biosynthesis, glutamate => proline (M00015)
  Lysine biosynthesis, succinyl-DAP pathway, aspartate => lysine (M00016)
  Threonine biosynthesis, aspartate => homoserine => threonine (M00018)
  Isoleucine biosynthesis, threonine => 2-oxobutanoate => isoleucine (M00570)
  Leucine biosynthesis, 2-oxoisovalerate => 2-oxoisocaproate (M00432)
  Arginine biosynthesis, ornithine => arginine (M00844)
